One subsystem of v4.1.2 (Halion1/dFBA-Y.lipo), a genome-scale metabolic model of Yarrowia lipolytica: 25 reactions and 19 genes.

1. acyl-CoA:sterol acyltransferase (oleoyl-CoA:ergosterol), ER membrane, EC 2.3.1.26
   oleoyl-CoA + ergosterol ⇌ CoA + ergosteryl oleate  (endoplasmic reticulum membrane)
   Genes: YALI0F06578g
   Evidence: PMID 10672016
   Note: Reaction included due to orthology and bidirectional BLAST with S. cerevisiae gene, added by getModelFromHomology

2. acyl-CoA:sterol acyltransferase (palmitoleoyl-CoA:ergosterol), ER membrane, EC 2.3.1.26
   palmitoleoyl-CoA + ergosterol ⇌ CoA + ergosteryl palmitoleate  (endoplasmic reticulum membrane)
   Genes: YALI0F06578g
   Evidence: PMID 10672016
   Note: Reaction included due to orthology and bidirectional BLAST with S. cerevisiae gene, added by getModelFromHomology

3. C-s24 sterol reductase, EC 1.3.1.71
   ergosta-5,7,22,24(28)-tetraen-3beta-ol + H+ + NADPH → ergosterol + NADP(+)  (endoplasmic reticulum)
   Genes: YALI0D19206g
   Note: Reaction included due to orthology and bidirectional BLAST with S. cerevisiae gene, added by getModelFromHomology

4. lanosterol synthase, EC 5.4.99.7
   (S)-2,3-epoxysqualene → lanosterol  (cytoplasm)
   Genes: YALI0F04378g
   Note: Reaction included due to bidirectional BLAST with S. cerevisiae gene, added by getModelFromHomology

5. cytochrome P450 lanosterol 14-alpha-demethylase (NADP), EC 1.14.13.70, 1.6.2.4
   2 H+ + lanosterol + 3 NADPH + 3 oxygen → 4,4-dimethyl-5alpha-cholesta-8,14,24-trien-3beta-ol + formate + 4 H2O + 3 NADP(+)  (cytoplasm)
   Genes: YALI0B05126g and YALI0D04422g
   Evidence: PMID 10622712
   Note: Reaction included due to bidirectional BLAST with S. cerevisiae gene, added by getModelFromHomology

6. C-14 sterol reductase, EC 1.3.1.70
   4,4-dimethyl-5alpha-cholesta-8,14,24-trien-3beta-ol + H+ + NADPH → 14-demethyllanosterol + NADP(+)  (cytoplasm)
   Genes: YALI0B23298g
   Note: Reaction included due to orthology and bidirectional BLAST with S. cerevisiae gene, added by getModelFromHomology

7. C-4 sterol methyl oxidase (4,4-dimethylzymosterol), EC 1.14.13.72
   14-demethyllanosterol + 3 H+ + 3 NADPH + 3 oxygen → 4beta-methylzymosterol-4alpha-carboxylic acid + 4 H2O + 3 NADP(+)  (cytoplasm)
   Genes: YALI0F11297g
   Note: Reaction included due to bidirectional BLAST with S. cerevisiae gene, added by getModelFromHomology

8. C-3 sterol dehydrogenase (4-methylzymosterol), EC 1.1.1.170
   4beta-methylzymosterol-4alpha-carboxylic acid + NAD → 3-dehydro-4-methylzymosterol + CO2 + H+ + NADH  (cytoplasm)
   Genes: YALI0C22165g
   Note: Reaction included due to orthology and bidirectional BLAST with S. cerevisiae gene, added by getModelFromHomology

9. C-3 sterol keto reductase (4-methylzymosterol), EC 1.1.1.270
   3-dehydro-4-methylzymosterol + H+ + NADPH → 4alpha-methylzymosterol + NADP(+)  (cytoplasm)
   Genes: YALI0B17644g
   Note: Reaction included due to orthology and bidirectional BLAST with S. cerevisiae gene, added by getModelFromHomology

10. C-4 methyl sterol oxidase, EC 1.14.13.72
   4alpha-methylzymosterol + H+ + NADPH + oxygen → H2O + NADP(+) + zymosterol intermediate 1a  (cytoplasm)
   Genes: YALI0F11297g
   Note: Reaction included due to bidirectional BLAST with S. cerevisiae gene, added by getModelFromHomology

11. C-3 sterol dehydrogenase, EC 1.1.1.170
   NADP(+) + zymosterol intermediate 1c → CO2 + H+ + NADPH + zymosterol intermediate 2  (cytoplasm)
   Genes: YALI0C22165g
   Evidence: PMID 22194828
   Note: Reaction included due to orthology and bidirectional BLAST with S. cerevisiae gene, added by getModelFromHomology

12. C-3 sterol keto reductase (zymosterol), EC 1.1.1.270
   H+ + NADPH + zymosterol intermediate 2 → NADP(+) + zymosterol  (cytoplasm)
   Genes: YALI0B17644g
   Note: Reaction included due to orthology and bidirectional BLAST with S. cerevisiae gene, added by getModelFromHomology

13. S-adenosyl-methionine delta-24-sterol-c-methyltransferase, EC 2.1.1.41
   S-adenosyl-L-methionine + zymosterol → fecosterol + H+ + S-adenosyl-L-homocysteine  (cytoplasm)
   Genes: YALI0F08701g
   Note: Reaction included due to orthology and bidirectional BLAST with S. cerevisiae gene, added by getModelFromHomology

14. C-8 sterol isomerase, EC 5.-.-.-
   fecosterol → episterol  (cytoplasm)
   Genes: YALI0B17204g or YALI0E32065g
   Note: Reaction included due to orthology and bidirectional BLAST with S. cerevisiae gene, added by getModelFromHomology

15. C-5 sterol desaturase, EC 1.14.19.20
   episterol + H+ + NADPH + oxygen → ergosta-5,7,24(28)-trien-3beta-ol + 2 H2O + NADP(+)  (cytoplasm)
   Genes: YALI0D20878g
   Note: Reaction included due to orthology and bidirectional BLAST with S. cerevisiae gene, added by getModelFromHomology

16. C-22 sterol desaturase (NADP), EC 1.14.19.41
   ergosta-5,7,24(28)-trien-3beta-ol + H+ + NADPH + oxygen → ergosta-5,7,22,24(28)-tetraen-3beta-ol + 2 H2O + NADP(+)  (cytoplasm)
   Genes: YALI0A18062g
   Note: Reaction included due to orthology and bidirectional BLAST with S. cerevisiae gene, added by getModelFromHomology

17. C-4 methyl sterol oxidase, EC 1.14.13.72
   H+ + NADPH + oxygen + zymosterol intermediate 1a → 2 H2O + NADP(+) + zymosterol intermediate 1b  (cytoplasm)
   Genes: YALI0F11297g
   Note: Reaction included due to bidirectional BLAST with S. cerevisiae gene, added by getModelFromHomology

18. C-4 methyl sterol oxidase, EC 1.14.13.72
   H+ + NADPH + oxygen + zymosterol intermediate 1b → H2O + NADP(+) + zymosterol intermediate 1c  (cytoplasm)
   Genes: YALI0F11297g
   Evidence: PMID 22194828
   Note: Reaction included due to bidirectional BLAST with S. cerevisiae gene, added by getModelFromHomology

19. squalene epoxidase (NAD), EC 1.14.14.17
   H+ + NADH + oxygen + squalene → (S)-2,3-epoxysqualene + H2O + NAD  (endoplasmic reticulum)
   Genes: YALI0E15730g
   Evidence: PMID 10622712
   Note: Reaction included due to orthology and bidirectional BLAST with S. cerevisiae gene, added by getModelFromHomology

20. squalene epoxidase (NADP), EC 1.14.14.17
   H+ + NADPH + oxygen + squalene → (S)-2,3-epoxysqualene + H2O + NADP(+)  (endoplasmic reticulum)
   Genes: YALI0E15730g
   Evidence: PMID 10622712
   Note: Reaction included due to orthology and bidirectional BLAST with S. cerevisiae gene, added by getModelFromHomology

21. squalene synthase, EC 2.5.1.21
   2 farnesyl diphosphate + H+ + NADPH → 2 diphosphate + NADP(+) + squalene  (cytoplasm)
   Genes: YALI0A10076g
   Note: Reaction included due to orthology and bidirectional BLAST with S. cerevisiae gene, added by getModelFromHomology

22. ergosteryl ester hydrolase (16:1), lipid particle, EC 3.1.1.13
   ergosteryl palmitoleate + H2O → ergosterol + H+ + palmitoleate  (lipid particle)
   Genes: YALI0E00528g or YALI0E32035g
   Evidence: PMID 16835446, 14640980
   Note: Reaction included due to orthology and bidirectional BLAST with S. cerevisiae gene, added by getModelFromHomology

23. ergosteryl ester hydrolase (18:1), lipid particle, EC 3.1.1.13
   H2O + ergosteryl oleate → ergosterol + H+ + oleate  (lipid particle)
   Genes: YALI0E00528g or YALI0E32035g
   Evidence: PMID 16835446, 14640980
   Note: Reaction included due to orthology and bidirectional BLAST with S. cerevisiae gene, added by getModelFromHomology

24. PC phospholipase A2, lipid particle, EC 3.1.1.3
   H2O + phosphatidylcholine → H+ + fatty acid + 1-acylglycerophosphocholine  (lipid particle)
   Genes: YALI0F10010g
   Evidence: PMID 22345606
   Note: Reaction included due to bidirectional BLAST with S. cerevisiae gene, collapsed lipid metabolism

25. PE phospholipase A2, lipid particle, EC 3.1.1.3
   H2O + phosphatidylethanolamine → H+ + fatty acid + 1-acylglycerophosphoethanolamine  (lipid particle)
   Genes: YALI0F10010g
   Evidence: PMID 22345606
   Note: Reaction included due to bidirectional BLAST with S. cerevisiae gene, collapsed lipid metabolism

Subsystem: Steroid biosynthesis